# Peptidoglycan biosynthesis - Klebsiella pneumoniae KCTC 2242
KEGG pathway kpo00550
Organism: Klebsiella pneumoniae KCTC 2242 (Prokaryotes > Bacteria > Enterobacteria > Klebsiella)
Genes are placed on KEGG's reference pathway by orthology. The organism may not use every step.
Class: Metabolism > Glycan biosynthesis and metabolism

Peptidoglycan is a macromolecule made of long aminosugar strands cross-linked by short peptides. It forms the cell wall in bacteria surrounding the cytoplasmic membrane. The glycan strands are typically comprised of repeating N-acetylglucosamine (GlcNAc) and N-acetylmuramic acid (MurNAc) disaccharides. Each MurNAc is linked to a peptide of three to five amino acid residues. Disaccharide subunits are first assembled on the cytoplasmic side of the bacterial membrane on a polyisoprenoid anchor (lipid I and II). Polymerization of disaccharide subunits by transglycosylases and cross-linking of glycan strands by transpeptidases occur on the other side of the membrane. Bacterial cell wall biosynthesis inhibitors form a major class of antibiotics.

Reactions
  UDP-N-acetyl-alpha-D-glucosamine => UDP-N-acetyl-3-(1-carboxyvinyl)-D-glucosamine. Phosphoenolpyruvate + UDP-N-acetyl-alpha-D-glucosamine <=> UDP-N-acetyl-3-(1-carboxyvinyl)-D-glucosamine + Orthophosphate (R00660, EC 2.5.1.7). Catalysed by UDP-N-acetylglucosamine 1-carboxyvinyltransferase: KPN2242_21070.
  UDP-N-acetyl-3-(1-carboxyvinyl)-D-glucosamine => UDP-N-acetylmuramate. UDP-N-acetylmuramate + NAD+ <=> UDP-N-acetyl-3-(1-carboxyvinyl)-D-glucosamine + NADH + H+ (R03191, EC 1.3.1.98). Catalysed by UDP-N-acetylmuramate dehydrogenase: murB (KPN2242_24725).
  UDP-N-acetylmuramate => UDP-N-acetylmuramoyl-L-alanine. ATP + UDP-N-acetylmuramate + L-Alanine <=> ADP + Orthophosphate + UDP-N-acetylmuramoyl-L-alanine (R03193, EC 6.3.2.8). Catalysed by UDP-N-acetylmuramate--alanine ligase: murC (KPN2242_02910).
  UDP-N-acetylmuramoyl-L-alanine => UDP-N-acetylmuramoyl-L-alanyl-D-glutamate. ATP + UDP-N-acetylmuramoyl-L-alanine + D-Glutamate <=> ADP + Orthophosphate + UDP-N-acetylmuramoyl-L-alanyl-D-glutamate (R02783, EC 6.3.2.9). Catalysed by UDP-N-acetylmuramoylalanine--D-glutamate ligase: murD (KPN2242_02895).
  UDP-N-acetylmuramoyl-L-alanyl-gamma-D-glutamyl-L-lysine + D-Alanyl-D-alanine => UDPMurNAc(oyl-L-Ala-D-gamma-Glu-L-Lys-D-Ala-D-Ala). ATP + UDP-N-acetylmuramoyl-L-alanyl-gamma-D-glutamyl-L-lysine + D-Alanyl-D-alanine <=> ADP + Orthophosphate + UDPMurNAc(oyl-L-Ala-D-gamma-Glu-L-Lys-D-Ala-D-Ala) (R04573, EC 6.3.2.10). Catalysed by UDP-N-acetylmuramoyl-tripeptide--D-alanyl-D-alanine ligase: murF (KPN2242_02885).
  UDPMurNAc(oyl-L-Ala-D-gamma-Glu-L-Lys-D-Ala-D-Ala) + di-trans,poly-cis-Undecaprenyl phosphate => MurAc(oyl-L-Ala-D-gamma-Glu-L-Lys-D-Ala-D-Ala)-diphospho-undecaprenol. UDPMurNAc(oyl-L-Ala-D-gamma-Glu-L-Lys-D-Ala-D-Ala) + di-trans,poly-cis-Undecaprenyl phosphate <=> UMP + MurAc(oyl-L-Ala-D-gamma-Glu-L-Lys-D-Ala-D-Ala)-diphospho-undecaprenol (R05629, EC 2.7.8.13). Catalysed by phospho-N-acetylmuramoyl-pentapeptide-transferase: mraY (KPN2242_02890).
  MurAc(oyl-L-Ala-D-gamma-Glu-L-Lys-D-Ala-D-Ala)-diphospho-undecaprenol => Undecaprenyl-diphospho-N-acetylmuramoyl-(N-acetylglucosamine)-L-alanyl-gamma-D-glutamyl-L-lysyl-D-alanyl-D-alanine. MurAc(oyl-L-Ala-D-gamma-Glu-L-Lys-D-Ala-D-Ala)-diphospho-undecaprenol + UDP-N-acetyl-alpha-D-glucosamine <=> Undecaprenyl-diphospho-N-acetylmuramoyl-(N-acetylglucosamine)-L-alanyl-gamma-D-glutamyl-L-lysyl-D-alanyl-D-alanine + UDP (R05662, EC 2.4.1.227). Catalysed by UDP-N-acetylglucosamine--N-acetylmuramyl-(pentapeptide) pyrophosphoryl-undecaprenol N-acetylglucosamine transferase: murG (KPN2242_02905).
  UDP-N-acetylmuramoyl-L-alanyl-D-glutamate => UDP-N-acetylmuramoyl-L-alanyl-gamma-D-glutamyl-meso-2,6-diaminopimelate. ATP + UDP-N-acetylmuramoyl-L-alanyl-D-glutamate + meso-2,6-Diaminoheptanedioate <=> ADP + Orthophosphate + UDP-N-acetylmuramoyl-L-alanyl-gamma-D-glutamyl-meso-2,6-diaminopimelate (R02788, EC 6.3.2.13). Catalysed by UDP-N-acetylmuramoyl-L-alanyl-D-glutamate--2,6-diaminopimelate ligase: murE (KPN2242_02880).
  UDP-N-acetylmuramoyl-L-alanyl-gamma-D-glutamyl-meso-2,6-diaminopimelate + D-Alanyl-D-alanine => UDP-N-acetylmuramoyl-L-alanyl-D-glutamyl-6-carboxy-L-lysyl-D-alanyl-D-alanine. ATP + UDP-N-acetylmuramoyl-L-alanyl-gamma-D-glutamyl-meso-2,6-diaminopimelate + D-Alanyl-D-alanine <=> ADP + Orthophosphate + UDP-N-acetylmuramoyl-L-alanyl-D-glutamyl-6-carboxy-L-lysyl-D-alanyl-D-alanine (R04617, EC 6.3.2.10). Catalysed by UDP-N-acetylmuramoyl-tripeptide--D-alanyl-D-alanine ligase: murF.
  UDP-N-acetylmuramoyl-L-alanyl-D-glutamyl-6-carboxy-L-lysyl-D-alanyl-D-alanine + di-trans,poly-cis-Undecaprenyl phosphate => Undecaprenyl-diphospho-N-acetylmuramoyl-L-alanyl-D-glutamyl-meso-2,6-diaminopimeloyl-D-alanyl-D-alanine. UDP-N-acetylmuramoyl-L-alanyl-D-glutamyl-6-carboxy-L-lysyl-D-alanyl-D-alanine + di-trans,poly-cis-Undecaprenyl phosphate <=> UMP + Undecaprenyl-diphospho-N-acetylmuramoyl-L-alanyl-D-glutamyl-meso-2,6-diaminopimeloyl-D-alanyl-D-alanine (R05630, EC 2.7.8.13). Catalysed by phospho-N-acetylmuramoyl-pentapeptide-transferase: mraY.
  Undecaprenyl-diphospho-N-acetylmuramoyl-L-alanyl-D-glutamyl-meso-2,6-diaminopimeloyl-D-alanyl-D-alanine => Undecaprenyl-diphospho-N-acetylmuramoyl-(N-acetylglucosamine)-L-alanyl-D-glutamyl-meso-2,6-diaminopimeloyl-D-alanyl-D-alanine. Undecaprenyl-diphospho-N-acetylmuramoyl-L-alanyl-D-glutamyl-meso-2,6-diaminopimeloyl-D-alanyl-D-alanine + UDP-N-acetyl-alpha-D-glucosamine <=> Undecaprenyl-diphospho-N-acetylmuramoyl-(N-acetylglucosamine)-L-alanyl-D-glutamyl-meso-2,6-diaminopimeloyl-D-alanyl-D-alanine + UDP (R05032, EC 2.4.1.227). Catalysed by UDP-N-acetylglucosamine--N-acetylmuramyl-(pentapeptide) pyrophosphoryl-undecaprenol N-acetylglucosamine transferase: murG.
  UDP-N-acetyl-3-(1-carboxyvinyl)-D-glucosamine => UDP-N-acetylmuramate. UDP-N-acetylmuramate + NADP+ <=> UDP-N-acetyl-3-(1-carboxyvinyl)-D-glucosamine + NADPH + H+ (R03192, EC 1.3.1.98). Catalysed by UDP-N-acetylmuramate dehydrogenase: murB.
  D-Alanine <=> D-Alanyl-D-alanine. ATP + 2 D-Alanine <=> ADP + Orthophosphate + D-Alanyl-D-alanine (R01150, EC 6.3.2.4). Catalysed by D-alanine-D-alanine ligase: ddl (KPN2242_02915).
  trans,trans-Farnesyl diphosphate => di-trans,poly-cis-Undecaprenyl diphosphate. trans,trans-Farnesyl diphosphate + 8 Isopentenyl diphosphate <=> di-trans,poly-cis-Undecaprenyl diphosphate + 8 Diphosphate (R06447, EC 2.5.1.31). Catalysed by undecaprenyl diphosphate synthase: KPN2242_03385.
  di-trans,poly-cis-Undecaprenyl diphosphate => di-trans,poly-cis-Undecaprenyl phosphate. di-trans,poly-cis-Undecaprenyl diphosphate + H2O <=> di-trans,poly-cis-Undecaprenyl phosphate + Orthophosphate (R05627, EC 3.6.1.27). Catalysed by undecaprenyl-diphosphatase: KPN2242_20390; undecaprenyl-diphosphatase: KPN2242_07190.

Other genes on the map
  mtgA (KPN2242_21160): monofunctional biosynthetic peptidoglycan transglycosylase [K03814; EC 2.4.99.28]
  mrcA (KPN2242_21855): penicillin-binding protein 1a [K05366; EC 2.4.99.28, 3.4.16.4]
  mrcB (KPN2242_03270): bifunctional glycosyl transferase/transpeptidase [K05365; EC 2.4.99.28, 3.4.16.4]
  KPN2242_17310: penicillin-binding protein 1C [K05367; EC 2.4.99.28]
  KPN2242_11990: penicillin-binding protein 2 [K05515; EC 3.4.16.4]
  KPN2242_06210: penicillin-binding protein 2 [K05515; EC 3.4.16.4]
  KPN2242_14665: division-specific transpeptidase [K03587; EC 3.4.16.4]
  KPN2242_02875: peptidoglycan synthase FtsI [K03587; EC 3.4.16.4]
  KPN2242_07180: D-alanyl-D-alanine carboxypeptidase fraction C [K07258; EC 3.4.16.4]
  dacD (KPN2242_15400): D-alanyl-D-alanine carboxypeptidase [K07258; EC 3.4.16.4]
  KPN2242_06195: D-alanyl-D-alanine carboxypeptidase fraction A [K07258; EC 3.4.16.4]
  KPN2242_21035: D-alanyl-D-alanine carboxypeptidase/endopeptidase [K07259; EC 3.4.16.4, 3.4.21.-]

Compounds on the reference map, across all species
UDP-N-acetyl-alpha-D-glucosamine; D-Alanine; trans,trans-Farnesyl diphosphate; UDP-N-acetylmuramoyl-L-alanyl-D-glutamate; D-Alanyl-D-alanine; UDP-N-acetylmuramate; UDP-N-acetylmuramoyl-L-alanine; di-trans,poly-cis-Undecaprenyl diphosphate; UDP-N-acetyl-3-(1-carboxyvinyl)-D-glucosamine; UDPMurNAc(oyl-L-Ala-D-gamma-Glu-L-Lys-D-Ala-D-Ala); MurAc(oyl-L-Ala-D-gamma-Glu-L-Lys-D-Ala-D-Ala)-diphospho-undecaprenol; UDP-N-acetylmuramoyl-L-alanyl-gamma-D-glutamyl-meso-2,6-diaminopimelate; UDP-N-acetylmuramoyl-L-alanyl-D-glutamyl-6-carboxy-L-lysyl-D-alanyl-D-alanine; UDP-N-acetylmuramoyl-L-alanyl-gamma-D-glutamyl-L-lysine; Undecaprenyl-diphospho-N-acetylmuramoyl-(N-acetylglucosamine)-L-alanyl-gamma-D-glutamyl-L-lysyl-D-alanyl-D-alanine; Undecaprenyl-diphospho-N-acetylmuramoyl-(N-acetylglucosamine)-L-alanyl-D-isoglutaminyl-L-lysyl-D-alanyl-D-alanine; Undecaprenyl-diphospho-N-acetylmuramoyl-(N-acetylglucosamine)-L-alanyl-D-isoglutaminyl-L-lysyl-(glycyl)5-D-alanyl-D-alanine; Crosslinked peptidoglycan; Undecaprenyl-diphospho-N-acetylmuramoyl-L-alanyl-D-glutamyl-meso-2,6-diaminopimeloyl-D-alanyl-D-alanine; Undecaprenyl-diphospho-N-acetylmuramoyl-(N-acetylglucosamine)-L-alanyl-D-glutamyl-meso-2,6-diaminopimeloyl-D-alanyl-D-alanine; Undecaprenyl-diphospho-N-acetylmuramoyl-(N-acetylglucosamine)-L-alanyl-D-isoglutaminyl-L-lysyl-(glycyl)-D-alanyl-D-alanine; Undecaprenyl-diphospho-N-acetylmuramoyl-(N-acetylglucosamine)-L-alanyl-D-isoglutaminyl-L-lysyl-(glycyl)3-D-alanyl-D-alanine; Undecaprenyl-diphospho-N-acetylmuramoyl-(N-acetylglucosamine)-L-alanyl-gamma-D-glutamyl-L-lysyl-(L-alanyl-L-alanyl)-D-alanyl-D-alanine; Undecaprenyl-diphospho-N-acetylmuramoyl-(N-acetylglucosamine)-L-alanyl-gamma-D-glutamyl-L-lysyl-(L-alanyl)-D-alanyl-D-alanine; di-trans,poly-cis-Undecaprenyl phosphate; di-trans,poly-cis-Undecaprenol; UDP-N-acetyl-alpha-D-muramoyl-L-alanyl-L-glutamate

Related pathways
  D-Amino acid metabolism; Amino sugar and nucleotide sugar metabolism; Terpenoid backbone biosynthesis
